Exchange and demand reactions in Synechocystis sp. PCC 6803
Subsystem of model_without_propensities (StochSS/GillesPy2), a genome-scale metabolic model of Synechocystis sp. PCC 6803. It holds 54 reactions.

Boundary reactions, extracellular, both ways: H2O; O2; D-Glucose; Nitrate; potassium; Sulfate; Phosphate; Molybdate; Fe3+; Fe2+; Sodium; Mn2+; magnesium; Cu2+; Zinc; Co2+; nickel; Calcium; H+.

Boundary reactions, extracellular, leaves the system: D-Fructose; L-Glutamate; Bicarbonate; CO2; L-Alanine; L-Arginine; Glycine; L-Glutamine; L-Histidine; L-Leucine; L-Lysine; L-Proline; L-Serine; Urea; Ammonium; Putrescine; Spermidine; Acetate; Cyanate; Pyruvate; Fumarate; Succinate; Citrate; H2; Carbon monoxide; 2-Oxoglutarate; L-Malate; 2-(beta-D-Glucosyl)-sn-glycerol; Sucrose.

Boundary reactions, extracellular, closed by default: Photon.

Boundary reactions, cytosplasm, both ways: Cyanophycin (multi-Larginyl-poli [L--aspartic acid]) polimer (n); Growing PHB granule; N1-(alpha-D-ribosyl)-5,6-dimethylbenzimidazole; DNA.

Boundary reactions, cytosplasm, leaves the system: DNA 5-methylcytosine.